A KEGG organism pathway
Organism: Thalassolituus oleivorans R6-15 (Prokaryotes > Bacteria > other Gammaproteobacteria > Thalassolituus)
The steps and any description are KEGG's general ones. This genome's genes are matched to them by orthology.

Reaction sequence 1
(1) Nitrate => Nitrite. Nitrite + Acceptor + H2O <=> Nitrate + Reduced acceptor (R00798, EC 1.7.99.-). Catalysed by assimilatory nitrate reductase catalytic subunit: R615_10255.
(2) Nitrite => Ammonia. Ammonia + 3 NAD+ + 2 H2O <=> Nitrite + 3 NADH + 3 H+ (R00787, EC 1.7.1.15, 1.7.1.4). Catalysed by nitrite reductase (NADH) large subunit: R615_10250; nitrite reductase (NADH) small subunit: R615_10245; nitrite reductase [NAD(P)H] large subunit: R615_10225. Alternatively: Ammonia + 3 NADP+ + 2 H2O <=> Nitrite + 3 NADPH + 3 H+ (R00789, EC 1.7.1.4). Catalysed by nitrite reductase [NAD(P)H] large subunit: R615_10225.

Name of this pathway: Nitrogen cycle - Thalassolituus oleivorans R6-15
KEGG pathway tor01310
Class: Pathway map
